One subsystem of Generated by homology with MetaCyc database (JunGeng/Microbiota-D3), a genome-scale metabolic model of Segatella copri DSM 18205: 3 reactions and 3 genes.

- L-aspartate + oxygen => hydrogen peroxide + 2-iminosuccinate + H+ in the system. L-aspartate oxidase (EC 1.4.3.16), encoded by nadB [WP_006849371.1].
- glycerone phosphate + 2-iminosuccinate => phosphate + quinolinate + 2 H2O in the system. quinolinate synthase (EC 2.5.1.72), encoded by nadA [WP_040553419.1].
- 2 H+ + 5-phospho-alpha-D-ribose 1-diphosphate + quinolinate => CO2 + beta-nicotinate D-ribonucleotide + diphosphate in the system. quinolinate phosphoribosyl transferase (decarboxylating);quinolinate phosphoribosyltransferase (decarboxylating);nicotinate-nucleotide pyrophosphorylase (EC 2.4.2.19), encoded by nadC [WP_006846832.1].

Genes: nadB, nadC, nadA

Subsystem: NAD de novo biosynthesis I (from aspartate)